Drug metabolism - other enzymes in Alistipes sp. cv1 (metagenomic species pangenome msp_0324)
Subsystem of Gut microbiome atlas model msp_0324, a genome-scale metabolic model of Alistipes sp. cv1 (metagenomic species pangenome msp_0324). It holds 11 reactions.
The model file names no subsystems; reactions are grouped by the subsystem or pathway that their identifiers have in BiGG, VMH, KEGG or MetaCyc, so a group may be only a fragment of its pathway.

1. 5'-deoxy-5-fluorocytidine aminohydrolase, EC 3.5.4.5
   NH3 + Doxifluridine => H2O + H+ + 5'-Deoxy-5-fluorocytidine  (cytosol)

2. 5-fluorouridine:phosphate alpha-D-ribosyltransferase, EC 2.4.2.3
   Ribose 1-phosphate + 5-FU <=> Phosphate + H+ + 5-Fluorouridine  (cytosol)

3. ATP:5-fluorouridine 5'-phosphotransferase, EC 2.7.1.48
   ATP + 5-Fluorouridine <=> ADP + 5-Fluorouridine monophosphate  (cytosol)

4. 5-fluorouridine monophosphate:diphosphate, EC 2.4.2.10
   PRPP + 5-FU => PPi + 5-Fluorouridine monophosphate  (cytosol)

5. ATP:5-fluorodeoxyuridine 5'-phosphotransferase, EC 2.7.1.21
   ATP + Floxuridine => ADP + 5-Fluorodeoxyuridine monophosphate  (cytosol)

6. 6-thioinosine 5'-monophosphate:diphosphate, EC 2.4.2.8
   PRPP + Mercaptopurine <=> PPi + 6-Thioinosine 5'-monophosphate  (cytosol)

7. 6-thioinosine 5'-monophosphate:NAD+ oxidoreductase, EC 1.1.1.205
   H2O + NAD + 6-Thioinosine 5'-monophosphate <=> NADH + H+ + 6-Thioxanthine 5'-monophosphate  (cytosol)

8. 6-methylthiopurine 5'-monophosphate ribonucleotide:diphosphate, EC 2.4.2.8
   PRPP + 6-Methylmercaptopurine => PPi + 6-Methylthioinosine-5'-monophosphate  (cytosol)

9. 6-thioguanosine monophosphate:diphosphate, EC 2.4.2.8
   PRPP + Thioguanine <=> PPi + 6-Thioguanosine monophosphate  (cytosol)

10. 6-thioxanthine 5'-monophosphate:L-glutamine amido-ligase, EC 6.3.5.2
   PPi + AMP + L-Glutamate + H+ + 6-Thioguanosine monophosphate => H2O + ATP + L-Glutamine + 6-Thioxanthine 5'-monophosphate  (cytosol)

11. SN38 glucuronide glucuronosohydrolase, EC 3.2.1.31
   H2O + SN-38G => Glucuronate + SN-38  (cytosol)